output_orthofinder_from_ec042 (PaulineGHG/aucomana): adenosine nucleotides degradation I
Organism: an organism or community that the file does not name
6 reactions and 9 genes.

- NAD+ + IMP + H2O ⇌ XMP + NADH + H+ in the cytosol. inosine-5'-monophosphate dehydrogenase, encoded by SF2554.
- XMP + H2O → xanthosine + phosphate in the cytosol. 5'-nucleotidase, encoded by (SF4405) or (SF0425) or (SF2367) or (SF2767).
- xanthosine + H2O → D-ribofuranose + xanthine in the cytosol. nonspecific ribonucleoside hydrolase (purine/pyrimidine ribonucleoside hydrolase), encoded by SF0027.
- xanthine + H2O + NAD+ ⇌ urate + NADH + H+ in the cytosol. xanthine dehydrogenase, encoded by (SF2870) or (SF2869) or (SF2868).
- inosine + H2O → D-ribofuranose + hypoxanthine in the cytosol. nonspecific ribonucleoside hydrolase (purine/pyrimidine ribonucleoside hydrolase), encoded by SF0027.
- hypoxanthine + NAD+ + H2O → xanthine + NADH + H+ in the cytosol. xanthine dehydrogenase, encoded by (SF2870) or (SF2869) or (SF2868).